The Consensus Genome-Scale Metabolic Model of Yeast (hongzhonglu/digital_cell_course): SLIME reaction (part 1 of 2)
Organism: Saccharomyces cerevisiae S288C
188 reactions.

reaction | equation | compartment | EC | gene rule | PMID
inositol-P-ceramide B' (C24) [Golgi] SLIME rxn | inositol-P-ceramide B' (C24) [Golgi] => 0.910264 inositol-P-ceramide backbone [Golgi] + 0.284483 C18:0 chain [cytoplasm] + 0.368644 C24:0 chain [cytoplasm] | several | - | - | -
lipid chain pseudoreaction | 0.00808584 C16:0 chain + 0.0237302 C16:1 chain + 0.00226632 C18:0 chain + 0.00870664 C18:1 chain => lipid chain | cytoplasm | - | - | -
inositol-P-ceramide B' (C26) [Golgi] SLIME rxn | inositol-P-ceramide B' (C26) [Golgi] => 0.938317 inositol-P-ceramide backbone [Golgi] + 0.284483 C18:0 chain [cytoplasm] + 0.396698 C26:0 chain [cytoplasm] | several | - | - | -
inositol-P-ceramide C (C24) [Golgi] SLIME rxn | inositol-P-ceramide C (C24) [Golgi] => 0.926263 inositol-P-ceramide backbone [Golgi] + 0.284483 C18:0 chain [cytoplasm] + 0.368644 C24:0 chain [cytoplasm] | several | - | - | -
inositol-P-ceramide C (C26) [Golgi] SLIME rxn | inositol-P-ceramide C (C26) [Golgi] => 0.954317 inositol-P-ceramide backbone [Golgi] + 0.284483 C18:0 chain [cytoplasm] + 0.396698 C26:0 chain [cytoplasm] | several | - | - | -
inositol-P-ceramide A (C24) [Golgi] SLIME rxn | inositol-P-ceramide A (C24) [Golgi] => 0.894264 inositol-P-ceramide backbone [Golgi] + 0.284483 C18:0 chain [cytoplasm] + 0.368644 C24:0 chain [cytoplasm] | several | - | - | -
inositol-P-ceramide A (C26) [Golgi] SLIME rxn | inositol-P-ceramide A (C26) [Golgi] => 0.922318 inositol-P-ceramide backbone [Golgi] + 0.284483 C18:0 chain [cytoplasm] + 0.396698 C26:0 chain [cytoplasm] | several | - | - | -
inositol-P-ceramide B (C24) [Golgi] SLIME rxn | inositol-P-ceramide B (C24) [Golgi] => 0.910264 inositol-P-ceramide backbone [Golgi] + 0.284483 C18:0 chain [cytoplasm] + 0.368644 C24:0 chain [cytoplasm] | several | - | - | -
inositol-P-ceramide B (C26) [Golgi] SLIME rxn | inositol-P-ceramide B (C26) [Golgi] => 0.938317 inositol-P-ceramide backbone [Golgi] + 0.284483 C18:0 chain [cytoplasm] + 0.396698 C26:0 chain [cytoplasm] | several | - | - | -
inositol-P-ceramide D (C24) [Golgi] SLIME rxn | inositol-P-ceramide D (C24) [Golgi] => 0.942262 inositol-P-ceramide backbone [Golgi] + 0.284483 C18:0 chain [cytoplasm] + 0.368644 C24:0 chain [cytoplasm] | several | - | - | -
inositol-P-ceramide D (C26) [Golgi] SLIME rxn | inositol-P-ceramide D (C26) [Golgi] => 0.970316 inositol-P-ceramide backbone [Golgi] + 0.284483 C18:0 chain [cytoplasm] + 0.396698 C26:0 chain [cytoplasm] | several | - | - | -
inositol phosphomannosylinositol phosphoceramide A (C24) [Golgi] SLIME rxn | inositol phosphomannosylinositol phosphoceramide A (C24) [Golgi] => 1.29853 inositol phosphomannosylinositol phosphoceramide backbone [Golgi] + 0.284483 C18:0 chain [cytoplasm] + 0.368644 C24:0 chain [cytoplasm] | several | - | - | -
inositol phosphomannosylinositol phosphoceramide A (C26) [Golgi] SLIME rxn | inositol phosphomannosylinositol phosphoceramide A (C26) [Golgi] => 1.32658 inositol phosphomannosylinositol phosphoceramide backbone [Golgi] + 0.284483 C18:0 chain [cytoplasm] + 0.396698 C26:0 chain [cytoplasm] | several | - | - | -
inositol phosphomannosylinositol phosphoceramide B' (C24) [Golgi] SLIME rxn | inositol phosphomannosylinositol phosphoceramide B' (C24) [Golgi] => 1.31453 inositol phosphomannosylinositol phosphoceramide backbone [Golgi] + 0.284483 C18:0 chain [cytoplasm] + 0.368644 C24:0 chain [cytoplasm] | several | - | - | -
inositol phosphomannosylinositol phosphoceramide B' (C26) [Golgi] SLIME rxn | inositol phosphomannosylinositol phosphoceramide B' (C26) [Golgi] => 1.34258 inositol phosphomannosylinositol phosphoceramide backbone [Golgi] + 0.284483 C18:0 chain [cytoplasm] + 0.396698 C26:0 chain [cytoplasm] | several | - | - | -
inositol phosphomannosylinositol phosphoceramide B (C24) [Golgi] SLIME rxn | inositol phosphomannosylinositol phosphoceramide B (C24) [Golgi] => 1.31453 inositol phosphomannosylinositol phosphoceramide backbone [Golgi] + 0.284483 C18:0 chain [cytoplasm] + 0.368644 C24:0 chain [cytoplasm] | several | - | - | -
inositol phosphomannosylinositol phosphoceramide B (C26) [Golgi] SLIME rxn | inositol phosphomannosylinositol phosphoceramide B (C26) [Golgi] => 1.34258 inositol phosphomannosylinositol phosphoceramide backbone [Golgi] + 0.284483 C18:0 chain [cytoplasm] + 0.396698 C26:0 chain [cytoplasm] | several | - | - | -
inositol phosphomannosylinositol phosphoceramide C (C24) [Golgi] SLIME rxn | inositol phosphomannosylinositol phosphoceramide C (C24) [Golgi] => 1.33053 inositol phosphomannosylinositol phosphoceramide backbone [Golgi] + 0.284483 C18:0 chain [cytoplasm] + 0.368644 C24:0 chain [cytoplasm] | several | - | - | -
inositol phosphomannosylinositol phosphoceramide C (C26) [Golgi] SLIME rxn | inositol phosphomannosylinositol phosphoceramide C (C26) [Golgi] => 1.35858 inositol phosphomannosylinositol phosphoceramide backbone [Golgi] + 0.284483 C18:0 chain [cytoplasm] + 0.396698 C26:0 chain [cytoplasm] | several | - | - | -
inositol phosphomannosylinositol phosphoceramide D (C24) [Golgi] SLIME rxn | inositol phosphomannosylinositol phosphoceramide D (C24) [Golgi] => 1.34653 inositol phosphomannosylinositol phosphoceramide backbone [Golgi] + 0.284483 C18:0 chain [cytoplasm] + 0.368644 C24:0 chain [cytoplasm] | several | - | - | -
inositol phosphomannosylinositol phosphoceramide D (C26) [Golgi] SLIME rxn | inositol phosphomannosylinositol phosphoceramide D (C26) [Golgi] => 1.37458 inositol phosphomannosylinositol phosphoceramide backbone [Golgi] + 0.284483 C18:0 chain [cytoplasm] + 0.396698 C26:0 chain [cytoplasm] | several | - | - | -
mannosylinositol phosphorylceramide B' (C24) [Golgi] SLIME rxn | mannosylinositol phosphorylceramide B' (C24) [Golgi] => 1.07241 mannosylinositol phosphorylceramide backbone [Golgi] + 0.284483 C18:0 chain [cytoplasm] + 0.368644 C24:0 chain [cytoplasm] | several | - | - | -
mannosylinositol phosphorylceramide B' (C26) [Golgi] SLIME rxn | mannosylinositol phosphorylceramide B' (C26) [Golgi] => 1.10046 mannosylinositol phosphorylceramide backbone [Golgi] + 0.284483 C18:0 chain [cytoplasm] + 0.396698 C26:0 chain [cytoplasm] | several | - | - | -
mannosylinositol phosphorylceramide C (C24) [Golgi] SLIME rxn | mannosylinositol phosphorylceramide C (C24) [Golgi] => 1.08841 mannosylinositol phosphorylceramide backbone [Golgi] + 0.284483 C18:0 chain [cytoplasm] + 0.368644 C24:0 chain [cytoplasm] | several | - | - | -
mannosylinositol phosphorylceramide C (C26) [Golgi] SLIME rxn | mannosylinositol phosphorylceramide C (C26) [Golgi] => 1.11646 mannosylinositol phosphorylceramide backbone [Golgi] + 0.284483 C18:0 chain [cytoplasm] + 0.396698 C26:0 chain [cytoplasm] | several | - | - | -
mannosylinositol phosphorylceramide A (C24) [Golgi] SLIME rxn | mannosylinositol phosphorylceramide A (C24) [Golgi] => 1.05641 mannosylinositol phosphorylceramide backbone [Golgi] + 0.284483 C18:0 chain [cytoplasm] + 0.368644 C24:0 chain [cytoplasm] | several | - | - | -
mannosylinositol phosphorylceramide A (C26) [Golgi] SLIME rxn | mannosylinositol phosphorylceramide A (C26) [Golgi] => 1.08446 mannosylinositol phosphorylceramide backbone [Golgi] + 0.284483 C18:0 chain [cytoplasm] + 0.396698 C26:0 chain [cytoplasm] | several | - | - | -
mannosylinositol phosphorylceramide B (C24) [Golgi] SLIME rxn | mannosylinositol phosphorylceramide B (C24) [Golgi] => 1.07241 mannosylinositol phosphorylceramide backbone [Golgi] + 0.284483 C18:0 chain [cytoplasm] + 0.368644 C24:0 chain [cytoplasm] | several | - | - | -
mannosylinositol phosphorylceramide B (C26) [Golgi] SLIME rxn | mannosylinositol phosphorylceramide B (C26) [Golgi] => 1.10046 mannosylinositol phosphorylceramide backbone [Golgi] + 0.284483 C18:0 chain [cytoplasm] + 0.396698 C26:0 chain [cytoplasm] | several | - | - | -
mannosylinositol phosphorylceramide D (C24) [Golgi] SLIME rxn | mannosylinositol phosphorylceramide D (C24) [Golgi] => 1.1044 mannosylinositol phosphorylceramide backbone [Golgi] + 0.284483 C18:0 chain [cytoplasm] + 0.368644 C24:0 chain [cytoplasm] | several | - | - | -
mannosylinositol phosphorylceramide D (C26) [Golgi] SLIME rxn | mannosylinositol phosphorylceramide D (C26) [Golgi] => 1.13246 mannosylinositol phosphorylceramide backbone [Golgi] + 0.284483 C18:0 chain [cytoplasm] + 0.396698 C26:0 chain [cytoplasm] | several | - | - | -
1-phosphatidyl-1D-myo-inositol (1-16:0, 2-16:1) [cytoplasm] SLIME rxn | 1-phosphatidyl-1D-myo-inositol (1-16:0, 2-16:1) => 0.809028 1-phosphatidyl-1D-myo-inositol backbone + 0.256429 C16:0 chain + 0.254413 C16:1 chain | cytoplasm | - | - | -
lipid backbone pseudoreaction | 0.0069103 1-phosphatidyl-1D-myo-inositol backbone + 0.0265829 ergosterol + 0.0068058 ergosterol ester backbone + 0.0014801 fatty acid backbone + 0.0059508 phosphatidyl-L-serine backbone + 0.025783 phosphatidylcholine backbone + 0.0069293 phosphatidylethanolamine backbone + 0.0068571 triglyceride backbone => lipid backbone | cytoplasm | - | - | -
1-phosphatidyl-1D-myo-inositol (1-16:1, 2-16:1) [cytoplasm] SLIME rxn | 1-phosphatidyl-1D-myo-inositol (1-16:1, 2-16:1) => 0.807012 1-phosphatidyl-1D-myo-inositol backbone + 0.508826 C16:1 chain | cytoplasm | - | - | -
1-phosphatidyl-1D-myo-inositol (1-18:0, 2-16:1) [cytoplasm] SLIME rxn | 1-phosphatidyl-1D-myo-inositol (1-18:0, 2-16:1) => 0.837082 1-phosphatidyl-1D-myo-inositol backbone + 0.254413 C16:1 chain + 0.284483 C18:0 chain | cytoplasm | - | - | -
1-phosphatidyl-1D-myo-inositol (1-18:1, 2-16:1) [cytoplasm] SLIME rxn | 1-phosphatidyl-1D-myo-inositol (1-18:1, 2-16:1) => 0.835066 1-phosphatidyl-1D-myo-inositol backbone + 0.254413 C16:1 chain + 0.282467 C18:1 chain | cytoplasm | - | - | -
1-phosphatidyl-1D-myo-inositol (1-16:0, 2-18:1) [cytoplasm] SLIME rxn | 1-phosphatidyl-1D-myo-inositol (1-16:0, 2-18:1) => 0.837082 1-phosphatidyl-1D-myo-inositol backbone + 0.256429 C16:0 chain + 0.282467 C18:1 chain | cytoplasm | - | - | -
1-phosphatidyl-1D-myo-inositol (1-16:1, 2-18:1) [cytoplasm] SLIME rxn | 1-phosphatidyl-1D-myo-inositol (1-16:1, 2-18:1) => 0.835066 1-phosphatidyl-1D-myo-inositol backbone + 0.254413 C16:1 chain + 0.282467 C18:1 chain | cytoplasm | - | - | -
1-phosphatidyl-1D-myo-inositol (1-18:0, 2-18:1) [cytoplasm] SLIME rxn | 1-phosphatidyl-1D-myo-inositol (1-18:0, 2-18:1) => 0.865136 1-phosphatidyl-1D-myo-inositol backbone + 0.284483 C18:0 chain + 0.282467 C18:1 chain | cytoplasm | - | - | -
1-phosphatidyl-1D-myo-inositol (1-18:1, 2-18:1) [cytoplasm] SLIME rxn | 1-phosphatidyl-1D-myo-inositol (1-18:1, 2-18:1) => 0.86312 1-phosphatidyl-1D-myo-inositol backbone + 0.564934 C18:1 chain | cytoplasm | - | - | -
ergosteryl palmitoleate [endoplasmic reticulum membrane] SLIME rxn | ergosteryl palmitoleate [endoplasmic reticulum membrane] => 0.633054 ergosterol ester backbone [endoplasmic reticulum membrane] + 0.254413 C16:1 chain [cytoplasm] | several | - | - | -
ergosteryl oleate [endoplasmic reticulum membrane] SLIME rxn | ergosteryl oleate [endoplasmic reticulum membrane] => 0.661108 ergosterol ester backbone [endoplasmic reticulum membrane] + 0.282467 C18:1 chain [cytoplasm] | several | - | - | -
palmitate [cytoplasm] SLIME rxn | palmitate => 0.255421 fatty acid backbone + 0.256429 C16:0 chain | cytoplasm | - | - | -
palmitoleate [cytoplasm] SLIME rxn | palmitoleate => 0.253405 fatty acid backbone + 0.254413 C16:1 chain | cytoplasm | - | - | -
stearate [cytoplasm] SLIME rxn | stearate => 0.283475 fatty acid backbone + 0.284483 C18:0 chain | cytoplasm | - | - | -
oleate [cytoplasm] SLIME rxn | oleate => 0.281459 fatty acid backbone + 0.282467 C18:1 chain | cytoplasm | - | - | -
phosphatidyl-L-serine (1-16:0, 2-16:1) [endoplasmic reticulum membrane] SLIME rxn | phosphatidyl-L-serine (1-16:0, 2-16:1) [endoplasmic reticulum membrane] => 0.733964 phosphatidyl-L-serine backbone [endoplasmic reticulum membrane] + 0.256429 C16:0 chain [cytoplasm] + 0.254413 C16:1 chain [cytoplasm] | several | - | - | -
phosphatidyl-L-serine (1-16:1, 2-16:1) [endoplasmic reticulum membrane] SLIME rxn | phosphatidyl-L-serine (1-16:1, 2-16:1) [endoplasmic reticulum membrane] => 0.731948 phosphatidyl-L-serine backbone [endoplasmic reticulum membrane] + 0.508826 C16:1 chain [cytoplasm] | several | - | - | -
phosphatidyl-L-serine (1-18:0, 2-16:1) [endoplasmic reticulum membrane] SLIME rxn | phosphatidyl-L-serine (1-18:0, 2-16:1) [endoplasmic reticulum membrane] => 0.762018 phosphatidyl-L-serine backbone [endoplasmic reticulum membrane] + 0.254413 C16:1 chain [cytoplasm] + 0.284483 C18:0 chain [cytoplasm] | several | - | - | -
phosphatidyl-L-serine (1-18:1, 2-16:1) [endoplasmic reticulum membrane] SLIME rxn | phosphatidyl-L-serine (1-18:1, 2-16:1) [endoplasmic reticulum membrane] => 0.760002 phosphatidyl-L-serine backbone [endoplasmic reticulum membrane] + 0.254413 C16:1 chain [cytoplasm] + 0.282467 C18:1 chain [cytoplasm] | several | - | - | -
phosphatidyl-L-serine (1-16:0, 2-18:1) [endoplasmic reticulum membrane] SLIME rxn | phosphatidyl-L-serine (1-16:0, 2-18:1) [endoplasmic reticulum membrane] => 0.762018 phosphatidyl-L-serine backbone [endoplasmic reticulum membrane] + 0.256429 C16:0 chain [cytoplasm] + 0.282467 C18:1 chain [cytoplasm] | several | - | - | -
phosphatidyl-L-serine (1-16:1, 2-18:1) [endoplasmic reticulum membrane] SLIME rxn | phosphatidyl-L-serine (1-16:1, 2-18:1) [endoplasmic reticulum membrane] => 0.760002 phosphatidyl-L-serine backbone [endoplasmic reticulum membrane] + 0.254413 C16:1 chain [cytoplasm] + 0.282467 C18:1 chain [cytoplasm] | several | - | - | -
phosphatidyl-L-serine (1-18:0, 2-18:1) [endoplasmic reticulum membrane] SLIME rxn | phosphatidyl-L-serine (1-18:0, 2-18:1) [endoplasmic reticulum membrane] => 0.790072 phosphatidyl-L-serine backbone [endoplasmic reticulum membrane] + 0.284483 C18:0 chain [cytoplasm] + 0.282467 C18:1 chain [cytoplasm] | several | - | - | -
phosphatidyl-L-serine (1-18:1, 2-18:1) [endoplasmic reticulum membrane] SLIME rxn | phosphatidyl-L-serine (1-18:1, 2-18:1) [endoplasmic reticulum membrane] => 0.788056 phosphatidyl-L-serine backbone [endoplasmic reticulum membrane] + 0.564934 C18:1 chain [cytoplasm] | several | - | - | -
phosphatidylcholine (1-16:0, 2-16:1) [endoplasmic reticulum membrane] SLIME rxn | phosphatidylcholine (1-16:0, 2-16:1) [endoplasmic reticulum membrane] => 0.732035 phosphatidylcholine backbone [endoplasmic reticulum membrane] + 0.256429 C16:0 chain [cytoplasm] + 0.254413 C16:1 chain [cytoplasm] | several | - | - | -
phosphatidylcholine (1-16:1, 2-16:1) [endoplasmic reticulum membrane] SLIME rxn | phosphatidylcholine (1-16:1, 2-16:1) [endoplasmic reticulum membrane] => 0.730019 phosphatidylcholine backbone [endoplasmic reticulum membrane] + 0.508826 C16:1 chain [cytoplasm] | several | - | - | -
phosphatidylcholine (1-18:0, 2-16:1) [endoplasmic reticulum membrane] SLIME rxn | phosphatidylcholine (1-18:0, 2-16:1) [endoplasmic reticulum membrane] => 0.744089 phosphatidylcholine backbone [endoplasmic reticulum membrane] + 0.254413 C16:1 chain [cytoplasm] + 0.284483 C18:0 chain [cytoplasm] | several | - | - | -
phosphatidylcholine (1-18:1, 2-16:1) [endoplasmic reticulum membrane] SLIME rxn | phosphatidylcholine (1-18:1, 2-16:1) [endoplasmic reticulum membrane] => 0.742074 phosphatidylcholine backbone [endoplasmic reticulum membrane] + 0.254413 C16:1 chain [cytoplasm] + 0.282467 C18:1 chain [cytoplasm] | several | - | - | -
phosphatidylcholine (1-16:0, 2-18:1) [endoplasmic reticulum membrane] SLIME rxn | phosphatidylcholine (1-16:0, 2-18:1) [endoplasmic reticulum membrane] => 0.760089 phosphatidylcholine backbone [endoplasmic reticulum membrane] + 0.256429 C16:0 chain [cytoplasm] + 0.282467 C18:1 chain [cytoplasm] | several | - | - | -
phosphatidylcholine (1-16:1, 2-18:1) [endoplasmic reticulum membrane] SLIME rxn | phosphatidylcholine (1-16:1, 2-18:1) [endoplasmic reticulum membrane] => 0.758073 phosphatidylcholine backbone [endoplasmic reticulum membrane] + 0.254413 C16:1 chain [cytoplasm] + 0.282467 C18:1 chain [cytoplasm] | several | - | - | -
phosphatidylcholine (1-18:0, 2-18:1) [endoplasmic reticulum membrane] SLIME rxn | phosphatidylcholine (1-18:0, 2-18:1) [endoplasmic reticulum membrane] => 0.772143 phosphatidylcholine backbone [endoplasmic reticulum membrane] + 0.284483 C18:0 chain [cytoplasm] + 0.282467 C18:1 chain [cytoplasm] | several | - | - | -
phosphatidylcholine (1-18:1, 2-18:1) [endoplasmic reticulum membrane] SLIME rxn | phosphatidylcholine (1-18:1, 2-18:1) [endoplasmic reticulum membrane] => 0.770127 phosphatidylcholine backbone [endoplasmic reticulum membrane] + 0.564934 C18:1 chain [cytoplasm] | several | - | - | -
phosphatidylethanolamine (1-16:0, 2-16:1) [endoplasmic reticulum membrane] SLIME rxn | phosphatidylethanolamine (1-16:0, 2-16:1) [endoplasmic reticulum membrane] => 0.689954 phosphatidylethanolamine backbone [endoplasmic reticulum membrane] + 0.256429 C16:0 chain [cytoplasm] + 0.254413 C16:1 chain [cytoplasm] | several | - | - | -
phosphatidylethanolamine (1-16:1, 2-16:1) [endoplasmic reticulum membrane] SLIME rxn | phosphatidylethanolamine (1-16:1, 2-16:1) [endoplasmic reticulum membrane] => 0.687939 phosphatidylethanolamine backbone [endoplasmic reticulum membrane] + 0.508826 C16:1 chain [cytoplasm] | several | - | - | -
phosphatidylethanolamine (1-18:0, 2-16:1) [endoplasmic reticulum membrane] SLIME rxn | phosphatidylethanolamine (1-18:0, 2-16:1) [endoplasmic reticulum membrane] => 0.718008 phosphatidylethanolamine backbone [endoplasmic reticulum membrane] + 0.254413 C16:1 chain [cytoplasm] + 0.284483 C18:0 chain [cytoplasm] | several | - | - | -
phosphatidylethanolamine (1-18:1, 2-16:1) [endoplasmic reticulum membrane] SLIME rxn | phosphatidylethanolamine (1-18:1, 2-16:1) [endoplasmic reticulum membrane] => 0.715992 phosphatidylethanolamine backbone [endoplasmic reticulum membrane] + 0.254413 C16:1 chain [cytoplasm] + 0.282467 C18:1 chain [cytoplasm] | several | - | - | -
phosphatidylethanolamine (1-16:0, 2-18:1) [endoplasmic reticulum membrane] SLIME rxn | phosphatidylethanolamine (1-16:0, 2-18:1) [endoplasmic reticulum membrane] => 0.718008 phosphatidylethanolamine backbone [endoplasmic reticulum membrane] + 0.256429 C16:0 chain [cytoplasm] + 0.282467 C18:1 chain [cytoplasm] | several | - | - | -
phosphatidylethanolamine (1-16:1, 2-18:1) [endoplasmic reticulum membrane] SLIME rxn | phosphatidylethanolamine (1-16:1, 2-18:1) [endoplasmic reticulum membrane] => 0.715992 phosphatidylethanolamine backbone [endoplasmic reticulum membrane] + 0.254413 C16:1 chain [cytoplasm] + 0.282467 C18:1 chain [cytoplasm] | several | - | - | -
phosphatidylethanolamine (1-18:0, 2-18:1) [endoplasmic reticulum membrane] SLIME rxn | phosphatidylethanolamine (1-18:0, 2-18:1) [endoplasmic reticulum membrane] => 0.746062 phosphatidylethanolamine backbone [endoplasmic reticulum membrane] + 0.284483 C18:0 chain [cytoplasm] + 0.282467 C18:1 chain [cytoplasm] | several | - | - | -
phosphatidylethanolamine (1-18:1, 2-18:1) [endoplasmic reticulum membrane] SLIME rxn | phosphatidylethanolamine (1-18:1, 2-18:1) [endoplasmic reticulum membrane] => 0.744046 phosphatidylethanolamine backbone [endoplasmic reticulum membrane] + 0.564934 C18:1 chain [cytoplasm] | several | - | - | -
triglyceride (1-16:0, 2-16:1, 3-16:0) [endoplasmic reticulum membrane] SLIME rxn | triglyceride (1-16:0, 2-16:1, 3-16:0) [endoplasmic reticulum membrane] => 0.80532 triglyceride backbone [endoplasmic reticulum membrane] + 0.512858 C16:0 chain [cytoplasm] + 0.254413 C16:1 chain [cytoplasm] | several | - | - | -
triglyceride (1-16:0, 2-18:1, 3-16:0) [endoplasmic reticulum membrane] SLIME rxn | triglyceride (1-16:0, 2-18:1, 3-16:0) [endoplasmic reticulum membrane] => 0.833373 triglyceride backbone [endoplasmic reticulum membrane] + 0.512858 C16:0 chain [cytoplasm] + 0.282467 C18:1 chain [cytoplasm] | several | - | - | -
triglyceride (1-16:1, 2-16:1, 3-16:0) [endoplasmic reticulum membrane] SLIME rxn | triglyceride (1-16:1, 2-16:1, 3-16:0) [endoplasmic reticulum membrane] => 0.803304 triglyceride backbone [endoplasmic reticulum membrane] + 0.256429 C16:0 chain [cytoplasm] + 0.508826 C16:1 chain [cytoplasm] | several | - | - | -
triglyceride (1-16:1, 2-18:1, 3-16:0) [endoplasmic reticulum membrane] SLIME rxn | triglyceride (1-16:1, 2-18:1, 3-16:0) [endoplasmic reticulum membrane] => 0.831358 triglyceride backbone [endoplasmic reticulum membrane] + 0.256429 C16:0 chain [cytoplasm] + 0.254413 C16:1 chain [cytoplasm] + 0.282467 C18:1 chain [cytoplasm] | several | - | - | -
triglyceride (1-18:0, 2-16:1, 3-16:0) [endoplasmic reticulum membrane] SLIME rxn | triglyceride (1-18:0, 2-16:1, 3-16:0) [endoplasmic reticulum membrane] => 0.833373 triglyceride backbone [endoplasmic reticulum membrane] + 0.256429 C16:0 chain [cytoplasm] + 0.254413 C16:1 chain [cytoplasm] + 0.284483 C18:0 chain [cytoplasm] | several | - | - | -
triglyceride (1-18:0, 2-18:1, 3-16:0) [endoplasmic reticulum membrane] SLIME rxn | triglyceride (1-18:0, 2-18:1, 3-16:0) [endoplasmic reticulum membrane] => 0.861427 triglyceride backbone [endoplasmic reticulum membrane] + 0.256429 C16:0 chain [cytoplasm] + 0.284483 C18:0 chain [cytoplasm] + 0.282467 C18:1 chain [cytoplasm] | several | - | - | -
triglyceride (1-18:1, 2-16:1, 3-16:0) [endoplasmic reticulum membrane] SLIME rxn | triglyceride (1-18:1, 2-16:1, 3-16:0) [endoplasmic reticulum membrane] => 0.831358 triglyceride backbone [endoplasmic reticulum membrane] + 0.256429 C16:0 chain [cytoplasm] + 0.254413 C16:1 chain [cytoplasm] + 0.282467 C18:1 chain [cytoplasm] | several | - | - | -
triglyceride (1-18:1, 2-18:1, 3-16:0) [endoplasmic reticulum membrane] SLIME rxn | triglyceride (1-18:1, 2-18:1, 3-16:0) [endoplasmic reticulum membrane] => 0.859411 triglyceride backbone [endoplasmic reticulum membrane] + 0.256429 C16:0 chain [cytoplasm] + 0.564934 C18:1 chain [cytoplasm] | several | - | - | -
triglyceride (1-16:0, 2-16:1, 3-16:1) [endoplasmic reticulum membrane] SLIME rxn | triglyceride (1-16:0, 2-16:1, 3-16:1) [endoplasmic reticulum membrane] => 0.803304 triglyceride backbone [endoplasmic reticulum membrane] + 0.256429 C16:0 chain [cytoplasm] + 0.508826 C16:1 chain [cytoplasm] | several | - | - | -
triglyceride (1-16:0, 2-18:1, 3-16:1) [endoplasmic reticulum membrane] SLIME rxn | triglyceride (1-16:0, 2-18:1, 3-16:1) [endoplasmic reticulum membrane] => 0.831358 triglyceride backbone [endoplasmic reticulum membrane] + 0.256429 C16:0 chain [cytoplasm] + 0.254413 C16:1 chain [cytoplasm] + 0.282467 C18:1 chain [cytoplasm] | several | - | - | -
triglyceride (1-16:1, 2-16:1, 3-16:1) [endoplasmic reticulum membrane] SLIME rxn | triglyceride (1-16:1, 2-16:1, 3-16:1) [endoplasmic reticulum membrane] => 0.801288 triglyceride backbone [endoplasmic reticulum membrane] + 0.763239 C16:1 chain [cytoplasm] | several | - | - | -
triglyceride (1-16:1, 2-18:1, 3-16:1) [endoplasmic reticulum membrane] SLIME rxn | triglyceride (1-16:1, 2-18:1, 3-16:1) [endoplasmic reticulum membrane] => 0.829342 triglyceride backbone [endoplasmic reticulum membrane] + 0.508826 C16:1 chain [cytoplasm] + 0.282467 C18:1 chain [cytoplasm] | several | - | - | -
triglyceride (1-18:0, 2-16:1, 3-16:1) [endoplasmic reticulum membrane] SLIME rxn | triglyceride (1-18:0, 2-16:1, 3-16:1) [endoplasmic reticulum membrane] => 0.831358 triglyceride backbone [endoplasmic reticulum membrane] + 0.508826 C16:1 chain [cytoplasm] + 0.284483 C18:0 chain [cytoplasm] | several | - | - | -
triglyceride (1-18:0, 2-18:1, 3-16:1) [endoplasmic reticulum membrane] SLIME rxn | triglyceride (1-18:0, 2-18:1, 3-16:1) [endoplasmic reticulum membrane] => 0.859411 triglyceride backbone [endoplasmic reticulum membrane] + 0.254413 C16:1 chain [cytoplasm] + 0.284483 C18:0 chain [cytoplasm] + 0.282467 C18:1 chain [cytoplasm] | several | - | - | -
triglyceride (1-18:1, 2-16:1, 3-16:1) [endoplasmic reticulum membrane] SLIME rxn | triglyceride (1-18:1, 2-16:1, 3-16:1) [endoplasmic reticulum membrane] => 0.829342 triglyceride backbone [endoplasmic reticulum membrane] + 0.508826 C16:1 chain [cytoplasm] + 0.282467 C18:1 chain [cytoplasm] | several | - | - | -
triglyceride (1-18:1, 2-18:1, 3-16:1) [endoplasmic reticulum membrane] SLIME rxn | triglyceride (1-18:1, 2-18:1, 3-16:1) [endoplasmic reticulum membrane] => 0.857395 triglyceride backbone [endoplasmic reticulum membrane] + 0.254413 C16:1 chain [cytoplasm] + 0.564934 C18:1 chain [cytoplasm] | several | - | - | -
triglyceride (1-16:0, 2-16:1, 3-18:0) [endoplasmic reticulum membrane] SLIME rxn | triglyceride (1-16:0, 2-16:1, 3-18:0) [endoplasmic reticulum membrane] => 0.833373 triglyceride backbone [endoplasmic reticulum membrane] + 0.256429 C16:0 chain [cytoplasm] + 0.254413 C16:1 chain [cytoplasm] + 0.284483 C18:0 chain [cytoplasm] | several | - | - | -
triglyceride (1-16:0, 2-18:1, 3-18:0) [endoplasmic reticulum membrane] SLIME rxn | triglyceride (1-16:0, 2-18:1, 3-18:0) [endoplasmic reticulum membrane] => 0.861427 triglyceride backbone [endoplasmic reticulum membrane] + 0.256429 C16:0 chain [cytoplasm] + 0.284483 C18:0 chain [cytoplasm] + 0.282467 C18:1 chain [cytoplasm] | several | - | - | -
triglyceride (1-16:1, 2-16:1, 3-18:0) [endoplasmic reticulum membrane] SLIME rxn | triglyceride (1-16:1, 2-16:1, 3-18:0) [endoplasmic reticulum membrane] => 0.831358 triglyceride backbone [endoplasmic reticulum membrane] + 0.508826 C16:1 chain [cytoplasm] + 0.284483 C18:0 chain [cytoplasm] | several | - | - | -
triglyceride (1-16:1, 2-18:1, 3-18:0) [endoplasmic reticulum membrane] SLIME rxn | triglyceride (1-16:1, 2-18:1, 3-18:0) [endoplasmic reticulum membrane] => 0.859411 triglyceride backbone [endoplasmic reticulum membrane] + 0.254413 C16:1 chain [cytoplasm] + 0.284483 C18:0 chain [cytoplasm] + 0.282467 C18:1 chain [cytoplasm] | several | - | - | -
triglyceride (1-18:0, 2-16:1, 3-18:0) [endoplasmic reticulum membrane] SLIME rxn | triglyceride (1-18:0, 2-16:1, 3-18:0) [endoplasmic reticulum membrane] => 0.861427 triglyceride backbone [endoplasmic reticulum membrane] + 0.254413 C16:1 chain [cytoplasm] + 0.568965 C18:0 chain [cytoplasm] | several | - | - | -
triglyceride (1-18:0, 2-18:1, 3-18:0) [endoplasmic reticulum membrane] SLIME rxn | triglyceride (1-18:0, 2-18:1, 3-18:0) [endoplasmic reticulum membrane] => 0.889481 triglyceride backbone [endoplasmic reticulum membrane] + 0.568965 C18:0 chain [cytoplasm] + 0.282467 C18:1 chain [cytoplasm] | several | - | - | -
triglyceride (1-18:1, 2-16:1, 3-18:0) [endoplasmic reticulum membrane] SLIME rxn | triglyceride (1-18:1, 2-16:1, 3-18:0) [endoplasmic reticulum membrane] => 0.859411 triglyceride backbone [endoplasmic reticulum membrane] + 0.254413 C16:1 chain [cytoplasm] + 0.284483 C18:0 chain [cytoplasm] + 0.282467 C18:1 chain [cytoplasm] | several | - | - | -
triglyceride (1-18:1, 2-18:1, 3-18:0) [endoplasmic reticulum membrane] SLIME rxn | triglyceride (1-18:1, 2-18:1, 3-18:0) [endoplasmic reticulum membrane] => 0.887465 triglyceride backbone [endoplasmic reticulum membrane] + 0.284483 C18:0 chain [cytoplasm] + 0.564934 C18:1 chain [cytoplasm] | several | - | - | -
triglyceride (1-16:0, 2-16:1, 3-18:1) [endoplasmic reticulum membrane] SLIME rxn | triglyceride (1-16:0, 2-16:1, 3-18:1) [endoplasmic reticulum membrane] => 0.831358 triglyceride backbone [endoplasmic reticulum membrane] + 0.256429 C16:0 chain [cytoplasm] + 0.254413 C16:1 chain [cytoplasm] + 0.282467 C18:1 chain [cytoplasm] | several | - | - | -
triglyceride (1-16:0, 2-18:1, 3-18:1) [endoplasmic reticulum membrane] SLIME rxn | triglyceride (1-16:0, 2-18:1, 3-18:1) [endoplasmic reticulum membrane] => 0.859411 triglyceride backbone [endoplasmic reticulum membrane] + 0.256429 C16:0 chain [cytoplasm] + 0.564934 C18:1 chain [cytoplasm] | several | - | - | -